AGORA2 Staphylococcus aureus M0648: Pyruvate metabolism
Organism: Staphylococcus aureus M0648
22 reactions and 26 genes.

reaction | equation | compartment | EC | gene rule | PMID
AACGLYDH: aldehyde dehydrogenase (aminoacetaldehyde, nad[c]) | Aminoacetaldehyde + H2O + NAD+ ⇌ Glycine + 2 H+ + NADH | cytosol | 1.2.1.3 | B457_RS17240 or B457_RS04420 | -
ACTD: acetoin dehydrogenase | (R)-Acetoin + NAD+ → Diacetyl + H+ + NADH | cytosol | 1.1.1.5 | B457_RS07885 | -
AKGS: 2-Oxogluterate synthase | CO2 + NADH + Succinyl-CoA → 2-Oxoglutarate + CoA + NAD+ | cytosol | 1.2.4.2, 1.8.1.4, 2.3.1.61 | B457_RS14335 or B457_RS14330 | -
ALCD19: alcohol dehydrogenase (glycerol) | D-Glyceraldehyde + H+ + NADH ⇌ Glycerol + NAD+ | cytosol | 1.1.1.1 | B457_RS07995 or B457_RS10415 | -
DHAPT: Dihydroxyacetone phosphotransferase | glycerone + Phosphoenolpyruvate → Dihydroxyacetone phosphate + Pyruvate | cytosol | 2.7.1.121 | B457_RS10640 or B457_RS10640 or B457_RS10635 or B457_RS10630 | -
LDH_D: D-Lactate Dehydrogenase | D-lactate + NAD+ ⇌ H+ + NADH + Pyruvate | cytosol | 1.1.1.28 | B457_RS06545 or B457_RS06365 | -
PFL: pyruvate formate lyase | CoA + Pyruvate → Acetyl-CoA + Formate | cytosol | 2.3.1.54 | B457_RS08375 or B457_RS08380 | -
ACALD: acetaldehyde dehydrogenase (acetylating) | Acetaldehyde + CoA + NAD+ ⇌ Acetyl-CoA + H+ + NADH | cytosol | 1.2.1.10 | B457_RS07995 | -
ACCOACL: Acetyl-CoA:carbon-dioxide ligase (ADP-forming) | Acetyl-CoA + Carboxybiotin-carboxyl-carrier protein → Holocarboxylase (biotin covalent bound to Lys residue of apoC) + Malonyl-CoA | cytosol | 6.4.1.2 | B457_RS15950 and B457_RS15945 | -
PTAr: phosphotransacetylase | Acetyl-CoA + phosphate ⇌ Acetyl phosphate + CoA | cytosol | 2.3.1.8 | B457_RS10330 | -
ACKr: acetate kinase | Acetate + ATP ⇌ Acetyl phosphate + ADP | cytosol | 2.7.2.1 | B457_RS16000 | -
ACYP_2: acylphosphatase (2) | Acetyl phosphate + H2O → Acetate + H+ + phosphate | cytosol | 3.6.1.7 | B457_RS14290 | -
POX: pyruvate oxidase | H2O + Pyruvate + Ubiquinone-8 → Acetate + CO2 + Ubiquinol-8 | cytosol | 1.2.2.2 | B457_RS06445 or B457_RS06445 | -
PYRDC: pyruvate decarboxylase | H+ + Pyruvate → Acetaldehyde + CO2 | cytosol | 4.1.1.1 | B457_RS08190 | -
GLYOX: Hydroxyacylglutathione Hydrolase | H2O + (R)-S-lactoylglutathionate(1-) → Reduced glutathione + H+ + D-lactate | cytosol | 3.1.2.6 | B457_RS15235 | -
D_LACD: D-Lactate dehydrogenase irreversible | 2 Ferricytochrome c + D-lactate → 2 Ferrocytochrome C + 2 H+ + Pyruvate | cytosol | 1.1.2.4, 1.1.2.5 | B457_RS06365 or B457_RS06545 | -
LDH_D2: D-lactate dehydrogenase | D-lactate + Ubiquinone-8 → Pyruvate + Ubiquinol-8 | cytosol | 1.1.2.4 | B457_RS06545 or B457_RS06365 | -
LCADi: Lactaldehyde Dehydrogenase | H2O + (S)-lactaldehyde + NAD+ → 2 H+ + L-lactate + NADH | cytosol | 1.2.1.22 | B457_RS08090 | -
L_LACD: L-Lactate dehydrogenase, irreversible | 2 Ferricytochrome c + L-lactate → 2 Ferrocytochrome C + 2 H+ + Pyruvate | cytosol | - | B457_RS08450 or B457_RS06755 | -
L_LACD2: L-Lactate dehydrogenase (ubiquinone) | L-lactate + Ubiquinone-8 → Pyruvate + Ubiquinol-8 | cytosol | 1.1.2.3 | B457_RS06755 or B457_RS08450 | -
L_LACD3: L-Lactate dehydrogenase (menaquinone) | L-lactate + Menaquinone 8 → Menaquinol 8 + Pyruvate | cytosol | 1.1.2.3 | B457_RS06755 or B457_RS08450 | -
ME2: Malic Enzyme (NADP) | L-malate + NADP+ → CO2 + NADPH + Pyruvate | cytosol | 1.1.1.40 | B457_RS15955 | -